Metabolic pathways - Panacibacter ginsenosidivorans (part 6 of 7)
KEGG pathway pgin01100
Organism: Panacibacter ginsenosidivorans (Prokaryotes > Bacteria > Bacteroidota > Panacibacter)
Projected from a reference pathway through KEGG orthologs, so not all of it need apply to this organism.

Further reactions
* 3-Methyl-2-oxobutanoic acid <=> [Dihydrolipoyllysine-residue (2-methylpropanoyl)transferase] S-(2-methylpropanoyl)dihydrolipoyllysine. 3-Methyl-2-oxobutanoic acid + Enzyme N6-(lipoyl)lysine <=> [Dihydrolipoyllysine-residue (2-methylpropanoyl)transferase] S-(2-methylpropanoyl)dihydrolipoyllysine + CO2 (R01701, EC 1.2.4.4). Catalysed by 2-oxoisovalerate dehydrogenase E1 component: FRZ67_00475, FRZ67_09980.
* 2-Oxobutanoate <=> 2-(alpha-Hydroxypropyl)thiamine diphosphate. 2-Oxobutanoate + Thiamin diphosphate <=> 2-(alpha-Hydroxypropyl)thiamine diphosphate + CO2 (R10996, EC 1.2.4.4). Catalysed by 2-oxoisovalerate dehydrogenase E1 component: FRZ67_00475, FRZ67_09980.
* 2-(alpha-Hydroxypropyl)thiamine diphosphate <=> Enzyme N6-(S-propyldihydrolipoyl)lysine. 2-(alpha-Hydroxypropyl)thiamine diphosphate + Enzyme N6-(lipoyl)lysine <=> Enzyme N6-(S-propyldihydrolipoyl)lysine + Thiamin diphosphate (R10997, EC 1.2.4.4). Catalysed by 2-oxoisovalerate dehydrogenase E1 component: FRZ67_00475, FRZ67_09980.
* (S)-3-Methyl-2-oxopentanoic acid <=> [Dihydrolipoyllysine-residue (2-methylpropanoyl)transferase] S-(2-methylbutanoyl)dihydrolipoyllysine. (S)-3-Methyl-2-oxopentanoic acid + Enzyme N6-(lipoyl)lysine <=> [Dihydrolipoyllysine-residue (2-methylpropanoyl)transferase] S-(2-methylbutanoyl)dihydrolipoyllysine + CO2 (R04225, EC 1.2.4.4). Catalysed by 2-oxoisovalerate dehydrogenase E1 component: FRZ67_00475, FRZ67_09980.
* alpha-D-Glucose <=> D-Fructose (R00878, EC 5.3.1.5). Catalysed by xylose isomerase: xylA (FRZ67_00275).
* D-Fructose <=> D-Fructose 6-phosphate. ATP + D-Fructose <=> ADP + D-Fructose 6-phosphate (R00760, EC 2.7.1.4). Catalysed by fructokinase: FRZ67_12925.
* D-Fructose <=> D-Fructose 1-phosphate. ATP + D-Fructose <=> ADP + D-Fructose 1-phosphate (R00866, EC 2.7.1.3). Catalysed by ketohexokinase: FRZ67_00760.
* D-Fructose 1-phosphate <=> Glycerone phosphate. D-Fructose 1-phosphate <=> Glycerone phosphate + D-Glyceraldehyde (R02568, EC 4.1.2.13). Catalysed by fructose-bisphosphate aldolase, class II: fbaA; fructose-bisphosphate aldolase, class I: FRZ67_15965.
* alpha-D-Glucose <=> beta-D-Glucose (R01602, EC 5.1.3.3). Catalysed by aldose 1-epimerase: FRZ67_11990, FRZ67_14625.
* beta-D-Glucose <=> beta-D-Glucose 6-phosphate. ATP + beta-D-Glucose <=> ADP + beta-D-Glucose 6-phosphate (R01600, EC 2.7.1.2). Catalysed by glucokinase: FRZ67_04295, FRZ67_04920.
* beta-D-Glucose <=> beta-D-Glucose 6-phosphate. Polyphosphate + beta-D-Glucose <=> Polyphosphate + beta-D-Glucose 6-phosphate (R02187, EC 2.7.1.63). Catalysed by polyphosphate glucokinase: FRZ67_13700.
* alpha-D-Glucose <=> Dextrin. Dextrin + H2O <=> D-Glucose + Dextrin (R01791, EC 3.2.1.10). Catalysed by oligo-1,6-glucosidase: FRZ67_04050.
* CTP <=> CMP. CTP + H2O <=> CMP + Diphosphate (R00515, EC 3.6.1.-). Catalysed by nucleoside triphosphate pyrophosphatase: maf (FRZ67_03775).
* CMP <=> Cytidine. CMP + H2O <=> Cytidine + Orthophosphate (R00511, EC 3.1.3.5). Catalysed by 5'/3'-nucleotidase: surE.
* Cytidine <=> Uridine. Cytidine + H2O <=> Uridine + Ammonia (R01878, EC 3.5.4.5). Catalysed by cytidine deaminase: FRZ67_02730.
* CDP <=> CMP. ATP + CMP <=> ADP + CDP (R00512, EC 2.7.4.25). Catalysed by CMP/dCMP kinase: FRZ67_08605.
* dCTP <=> dUTP. dCTP + H2O <=> dUTP + Ammonia (R02325, EC 3.5.4.13). Catalysed by dCTP deaminase: FRZ67_11370.
* D-Proline <=> 1-Pyrroline-2-carboxylate. D-Proline + Oxygen <=> 1-Pyrroline-2-carboxylate + Hydrogen peroxide (R02894, EC 1.4.3.3). Catalysed by D-amino-acid oxidase: FRZ67_01350.
* L-Serine <=> Dehydroalanine. L-Serine <=> Dehydroalanine + H2O (R00590, EC 4.3.1.17). Catalysed by L-serine dehydratase: FRZ67_02995.
* L-Serine <=> L-Cysteine. L-Serine + Hydrogen sulfide <=> L-Cysteine + H2O (R00891, EC 4.2.1.22). Catalysed by cystathionine beta-synthase: FRZ67_20485.
* L-Serine <=> 5,10-Methylenetetrahydromethanopterin. L-Serine + 5,6,7,8-Tetrahydromethanopterin <=> 5,10-Methylenetetrahydromethanopterin + Glycine + H2O (R09099, EC 2.1.2.1). Catalysed by glycine hydroxymethyltransferase: FRZ67_21580.
* Chitin <=> N-Acetyl-D-glucosamine. Chitin + H2O <=> N-Acetyl-D-glucosamine + Chitin (R01206, EC 3.2.1.14). Catalysed by chitinase: FRZ67_05220, FRZ67_15670.
* Chitin <=> Chitobiose. Chitin + H2O <=> Chitobiose + Chitin (R02334, EC 3.2.1.14). Catalysed by chitinase: FRZ67_05220, FRZ67_15670.
* Chitobiose <=> N-Acetyl-D-glucosamine. Chitobiose + H2O <=> 2 N-Acetyl-D-glucosamine (R00022, EC 3.2.1.52). Catalysed by beta-N-acetylhexosaminidase: FRZ67_13595; hexosaminidase: FRZ67_05150, FRZ67_13035, FRZ67_18030.
* Uroporphyrinogen I <=> Coproporphyrinogen I. Uroporphyrinogen I <=> Coproporphyrinogen I + 4 CO2 (R04972, EC 4.1.1.37). Catalysed by uroporphyrinogen decarboxylase: hemE.
* Protoporphyrin <=> Magnesium protoporphyrin. ATP + Protoporphyrin + Magnesium cation + H2O <=> ADP + Orthophosphate + Magnesium protoporphyrin + 2 H+ (R03877, EC 6.6.1.1). Catalysed by magnesium chelatase subunit I: FRZ67_22045.
* Heme <=> Heme O. Heme + H2O + trans,trans-Farnesyl diphosphate <=> Heme O + Diphosphate (R07411, EC 2.5.1.141). Catalysed by heme o synthase: cyoE (FRZ67_11850).
* Heme O <=> Heme A. Heme O + H2O + 2 Acceptor <=> Heme A + 2 Reduced acceptor (R07412, EC 1.17.99.9). Catalysed by heme a synthase: FRZ67_11790.
* Hydroxyproline <=> L-1-Pyrroline-3-hydroxy-5-carboxylate. Hydroxyproline + NAD+ <=> L-1-Pyrroline-3-hydroxy-5-carboxylate + NADH + H+ (R03291, EC 1.5.1.2). Catalysed by pyrroline-5-carboxylate reductase: proC.
* Hydroxyproline <=> L-1-Pyrroline-3-hydroxy-5-carboxylate. Hydroxyproline + NADP+ <=> L-1-Pyrroline-3-hydroxy-5-carboxylate + NADPH + H+ (R03293, EC 1.5.1.2). Catalysed by pyrroline-5-carboxylate reductase: proC.
* alpha-D-Ribose 1-phosphate <=> D-Ribose 5-phosphate (R01057, EC 5.4.2.2). Catalysed by phosphoglucomutase: FRZ67_00535.
* UMP <=> UTP. UTP + H2O <=> UMP + Diphosphate (R00662, EC 3.6.1.-). Catalysed by nucleoside triphosphate pyrophosphatase: maf.
* UMP <=> Uridine. UMP + H2O <=> Uridine + Orthophosphate (R00963, EC 3.1.3.5). Catalysed by 5'/3'-nucleotidase: surE.
* UMP <=> Uracil. UMP + Diphosphate <=> Uracil + 5-Phospho-alpha-D-ribose 1-diphosphate (R00966, EC 2.4.2.9). Catalysed by uracil phosphoribosyltransferase: FRZ67_00890; pyrimidine operon attenuation protein / uracil phosphoribosyltransferase: pyrR (FRZ67_06470), FRZ67_20995.
* Riboflavin <=> FMN. FMN + H2O <=> Riboflavin + Orthophosphate (R00548, EC 3.1.3.2). Catalysed by acid phosphatase (class A): FRZ67_18780.
* Thiamin diphosphate <=> Thiamin monophosphate. Thiamin diphosphate + H2O <=> Thiamin monophosphate + Orthophosphate (R00615, EC 3.6.1.-). Catalysed by ribosome biogenesis GTPase / thiamine phosphate phosphatase: rsgA.
* Thiamin diphosphate <=> Thiamin triphosphate. Thiamin diphosphate + ADP <=> Thiamin triphosphate + AMP (R11319, EC 2.7.4.3). Catalysed by adenylate kinase: FRZ67_11750.
* 1-Phosphatidyl-D-myo-inositol <=> Inositol 1-phosphate. 1-Phosphatidyl-D-myo-inositol + H2O <=> Inositol 1-phosphate + 1,2-Diacyl-sn-glycerol (R03332, EC 3.1.4.3). Catalysed by phospholipase C: FRZ67_09785.
* Inositol 1-phosphate <=> myo-Inositol. Inositol 1-phosphate + H2O <=> myo-Inositol + Orthophosphate (R01185, EC 3.1.3.25). Catalysed by myo-inositol-1(or 4)-monophosphatase: FRZ67_14025.
* myo-Inositol <=> 2,4,6/3,5-Pentahydroxycyclohexanone. myo-Inositol + NAD+ <=> 2,4,6/3,5-Pentahydroxycyclohexanone + NADH + H+ (R01183, EC 1.1.1.18). Catalysed by myo-inositol 2-dehydrogenase / D-chiro-inositol 1-dehydrogenase: FRZ67_15950.
* 4-Hydroxybenzoate <=> 3,4-Dihydroxybenzoate. 4-Hydroxybenzoate + Oxygen + NADPH + H+ <=> 3,4-Dihydroxybenzoate + NADP+ + H2O (R01298, EC 1.14.13.2). Catalysed by p-hydroxybenzoate 3-monooxygenase: FRZ67_05890.
* 2-Polyprenyl-6-methoxy-1,4-benzoquinone <=> 2-Polyprenyl-3-methyl-6-methoxy-1,4-benzoquinone. 2-Polyprenyl-6-methoxy-1,4-benzoquinone + S-Adenosyl-L-methionine <=> 2-Polyprenyl-3-methyl-6-methoxy-1,4-benzoquinone + S-Adenosyl-L-homocysteine (R08774). Catalysed by demethylmenaquinone methyltransferase / 2-methoxy-6-polyprenyl-1,4-benzoquinol methylase: ubiE.
* Links Ubiquinol and Ubiquinone. 2 Ubiquinol + Oxygen + 4 H+ <=> 2 Ubiquinone + 2 H2O + 4 H+ (R11325, EC 7.1.1.7). Catalysed by cytochrome bd ubiquinol oxidase subunit I: FRZ67_22240; cytochrome bd ubiquinol oxidase subunit II: cydB (FRZ67_22245).
* meso-2,6-Diaminoheptanedioate <=> UDP-N-acetylmuramoyl-L-alanyl-gamma-D-glutamyl-meso-2,6-diaminopimelate. ATP + UDP-N-acetylmuramoyl-L-alanyl-D-glutamate + meso-2,6-Diaminoheptanedioate <=> ADP + Orthophosphate + UDP-N-acetylmuramoyl-L-alanyl-gamma-D-glutamyl-meso-2,6-diaminopimelate (R02788, EC 6.3.2.13). Catalysed by UDP-N-acetylmuramoyl-L-alanyl-D-glutamate--2,6-diaminopimelate ligase: FRZ67_16495.
* UDP-N-acetylmuramoyl-L-alanyl-gamma-D-glutamyl-meso-2,6-diaminopimelate <=> UDP-N-acetylmuramoyl-L-alanyl-D-glutamyl-6-carboxy-L-lysyl-D-alanyl-D-alanine. ATP + UDP-N-acetylmuramoyl-L-alanyl-gamma-D-glutamyl-meso-2,6-diaminopimelate + D-Alanyl-D-alanine <=> ADP + Orthophosphate + UDP-N-acetylmuramoyl-L-alanyl-D-glutamyl-6-carboxy-L-lysyl-D-alanyl-D-alanine (R04617, EC 6.3.2.10). Catalysed by Alr-MurF fusion protein: FRZ67_13285; UDP-N-acetylmuramoyl-tripeptide--D-alanyl-D-alanine ligase: FRZ67_14160.
* UDP-N-acetylmuramoyl-L-alanyl-D-glutamyl-6-carboxy-L-lysyl-D-alanyl-D-alanine <=> Undecaprenyl-diphospho-N-acetylmuramoyl-L-alanyl-D-glutamyl-meso-2,6-diaminopimeloyl-D-alanyl-D-alanine. UDP-N-acetylmuramoyl-L-alanyl-D-glutamyl-6-carboxy-L-lysyl-D-alanyl-D-alanine + di-trans,poly-cis-Undecaprenyl phosphate <=> UMP + Undecaprenyl-diphospho-N-acetylmuramoyl-L-alanyl-D-glutamyl-meso-2,6-diaminopimeloyl-D-alanyl-D-alanine (R05630, EC 2.7.8.13). Catalysed by phospho-N-acetylmuramoyl-pentapeptide-transferase: FRZ67_16500.
* Undecaprenyl-diphospho-N-acetylmuramoyl-L-alanyl-D-glutamyl-meso-2,6-diaminopimeloyl-D-alanyl-D-alanine <=> Undecaprenyl-diphospho-N-acetylmuramoyl-(N-acetylglucosamine)-L-alanyl-D-glutamyl-meso-2,6-diaminopimeloyl-D-alanyl-D-alanine. Undecaprenyl-diphospho-N-acetylmuramoyl-L-alanyl-D-glutamyl-meso-2,6-diaminopimeloyl-D-alanyl-D-alanine + UDP-N-acetyl-alpha-D-glucosamine <=> Undecaprenyl-diphospho-N-acetylmuramoyl-(N-acetylglucosamine)-L-alanyl-D-glutamyl-meso-2,6-diaminopimeloyl-D-alanyl-D-alanine + UDP (R05032, EC 2.4.1.227). Catalysed by UDP-N-acetylglucosamine--N-acetylmuramyl-(pentapeptide) pyrophosphoryl-undecaprenol N-acetylglucosamine transferase: murG (FRZ67_16515).
* Sucrose <=> D-Glucose + D-Fructose. Sucrose + H2O <=> D-Fructose + D-Glucose (R00801, EC 3.2.1.10, 3.2.1.20). Catalysed by oligo-1,6-glucosidase: FRZ67_04050; alpha-glucosidase: FRZ67_04485, FRZ67_11545.
* Sucrose <=> D-Fructose. Sucrose + Amylose <=> D-Fructose + Amylose (R01823, EC 2.4.1.4). Catalysed by amylosucrase: FRZ67_12920.
* alpha,alpha-Trehalose <=> D-Glucose. alpha,alpha-Trehalose + H2O <=> 2 D-Glucose (R00010, EC 3.2.1.28). Catalysed by alpha,alpha-trehalase: treF (FRZ67_14085).
* Cellobiose <=> D-Glucose. Cellobiose + H2O <=> 2 D-Glucose (R00306, EC 3.2.1.21). Catalysed by beta-glucosidase: FRZ67_01910, FRZ67_05955, bglX.
* Cellulose <=> Cellodextrin. Cellulose + H2O <=> Cellulose + Cellodextrin (R11307, EC 3.2.1.4). Catalysed by endoglucanase: FRZ67_06200, FRZ67_08680, FRZ67_13800, FRZ67_18530, FRZ67_20170.
* Cellodextrin <=> Cellobiose. Cellodextrin + (n-2) H2O <=> (n-2) D-Glucose + Cellobiose (R02887, EC 3.2.1.21). Catalysed by beta-glucosidase: FRZ67_01910, FRZ67_05955, bglX.
* Cellodextrin <=> Cellobiose (R11308, EC 3.2.1.4). Catalysed by endoglucanase: FRZ67_06200, FRZ67_08680, FRZ67_13800, FRZ67_18530, FRZ67_20170.
* beta-D-Glucoside <=> D-Glucose. beta-D-Glucoside + H2O <=> D-Glucose + ROH (R03527, EC 3.2.1.21). Catalysed by beta-glucosidase: FRZ67_01910, FRZ67_05955, bglX.
* D-Glucuronolactone <=> D-Glucarate. D-Glucuronolactone + NAD+ + 2 H2O <=> D-Glucarate + NADH + H+ (R02957, EC 1.2.1.3). Catalysed by aldehyde dehydrogenase (NAD+): FRZ67_10055.
* D-Glucarate <=> 5-Dehydro-4-deoxy-D-glucarate. D-Glucarate <=> 5-Dehydro-4-deoxy-D-glucarate + H2O (R02752, EC 4.2.1.40). Catalysed by glucarate dehydratase: FRZ67_04875.
* D-Glucarate <=> 2-Dehydro-3-deoxy-D-glucarate. D-Glucarate <=> 2-Dehydro-3-deoxy-D-glucarate + H2O (R08056, EC 4.2.1.40). Catalysed by glucarate dehydratase: FRZ67_04875.
* L-Arabinonate <=> 2-Dehydro-3-deoxy-L-arabinonate. L-Arabinonate <=> 2-Dehydro-3-deoxy-L-arabinonate + H2O (R02522, EC 4.2.1.25). Catalysed by L-arabonate dehydrase: FRZ67_20300.
* L-Arabinose <=> L-Ribulose (R01761, EC 5.3.1.4). Catalysed by L-arabinose isomerase: araA (FRZ67_11965).
* O-Succinyl-L-homoserine <=> L-Homocysteine. O-Succinyl-L-homoserine + Hydrogen sulfide <=> L-Homocysteine + Succinate (R01288, EC 2.5.1.-). Catalysed by O-succinylhomoserine sulfhydrylase: FRZ67_21640.
* Indole-3-acetaldehyde <=> Indole-3-acetate. Indole-3-acetaldehyde + NAD+ + H2O <=> Indole-3-acetate + NADH + H+ (R02678, EC 1.2.1.3). Catalysed by aldehyde dehydrogenase (NAD+): FRZ67_10055.
* (Indol-3-yl)acetamide <=> Indole-3-acetate. (Indol-3-yl)acetamide + H2O <=> Indole-3-acetate + Ammonia (R03096, EC 3.5.1.4). Catalysed by amidase: FRZ67_23100.
* Phenylacetyl-CoA <=> Phenylacetic acid. Phenylacetyl-CoA + H2O <=> Phenylacetic acid + CoA (R09840, EC 3.1.2.-). Catalysed by acyl-CoA thioesterase: paaI (FRZ67_14410).
* L-Formylkynurenine <=> Formylanthranilate. L-Formylkynurenine + H2O <=> Formylanthranilate + L-Alanine (R03936, EC 3.7.1.3). Catalysed by kynureninase: kynU.
* Formylanthranilate <=> Anthranilate. Formylanthranilate + H2O <=> Formate + Anthranilate (R00988, EC 3.5.1.9). Catalysed by arylformamidase: FRZ67_05410.
* Anthranilate <=> L-Kynurenine. L-Kynurenine + H2O <=> Anthranilate + L-Alanine (R00987, EC 3.7.1.3). Catalysed by kynureninase: kynU.
* 3-Hydroxyanthranilate <=> Cinnavalininate. 2 3-Hydroxyanthranilate + 4 Oxygen <=> Cinnavalininate + 2 Superoxide + 2 Hydrogen peroxide + 2 H+ (R02670, EC 1.11.1.21, 1.11.1.6). Catalysed by catalase: FRZ67_16895; catalase-peroxidase: katG.
* Nicotinate D-ribonucleotide <=> Nicotinate. Nicotinate D-ribonucleotide + Diphosphate + ADP + Orthophosphate <=> Nicotinate + 5-Phospho-alpha-D-ribose 1-diphosphate + ATP + H2O + H+ (R01724, EC 6.3.4.21). Catalysed by nicotinate phosphoribosyltransferase: FRZ67_18460.
* Nicotinate <=> Nicotinamide. Nicotinamide + H2O <=> Nicotinate + Ammonia (R01268, EC 3.5.1.19). Catalysed by nicotinamidase/pyrazinamidase: pncA (FRZ67_18455).
* Nicotinate D-ribonucleotide <=> Nicotinate D-ribonucleoside. Nicotinate D-ribonucleotide + H2O <=> Nicotinate D-ribonucleoside + Orthophosphate (R03346, EC 3.1.3.5). Catalysed by 5'/3'-nucleotidase: surE.
* Nicotinate D-ribonucleoside <=> Nicotinate. Nicotinate D-ribonucleoside + Orthophosphate <=> Nicotinate + alpha-D-Ribose 1-phosphate + H+ (R02295, EC 2.4.2.1). Catalysed by purine-nucleoside phosphorylase: FRZ67_22350.
* NAD+ <=> NADP+. ATP + NAD+ <=> ADP + NADP+ (R00104, EC 2.7.1.23). Catalysed by NAD+ kinase: FRZ67_15325.
* NAD+ <=> Nicotinamide. NAD+ + Histone N6-acetyl-L-lysine + H2O <=> Nicotinamide + Histone-L-lysine + O-Acetyl-ADP-ribose + H+ (R10633, EC 2.3.1.286). Catalysed by NAD-dependent protein deacetylase/lipoamidase: FRZ67_00835.
* NAD+ <=> Nicotinamide. NAD+ + Protein N6-acetyl-L-lysine + H2O <=> Nicotinamide + Protein lysine + O-Acetyl-ADP-ribose + H+ (R10634, EC 2.3.1.286). Catalysed by NAD-dependent protein deacetylase/lipoamidase: FRZ67_00835.
* NAD+ <=> NADP+. NADPH + NAD+ + H+ <=> NADP+ + NADH + H+ (R13176, EC 7.1.1.1). Catalysed by proton-translocating NAD(P)+ transhydrogenase subunit alpha: FRZ67_01490, FRZ67_01495; proton-translocating NAD(P)+ transhydrogenase subunit beta: FRZ67_01485.
* dGDP <=> dGTP. dGTP + Pyruvate <=> dGDP + Phosphoenolpyruvate (R01858, EC 2.7.1.40). Catalysed by pyruvate kinase: pyk.
* dGDP <=> dGMP. ATP + dGMP <=> ADP + dGDP (R02090, EC 2.7.4.8). Catalysed by guanylate kinase: FRZ67_16285.
* dCDP <=> dCMP. ATP + dCMP <=> ADP + dCDP (R01665, EC 2.7.4.25). Catalysed by CMP/dCMP kinase: FRZ67_08605.
* Links Enzyme N6-(lipoyl)lysine + 4-Methyl-2-oxopentanoate and [Dihydrolipoyllysine-residue (2-methylpropanoyl)transferase] S-(3-methylbutanoyl)dihydrolipoyllysine. 4-Methyl-2-oxopentanoate + Enzyme N6-(lipoyl)lysine <=> [Dihydrolipoyllysine-residue (2-methylpropanoyl)transferase] S-(3-methylbutanoyl)dihydrolipoyllysine + CO2 (R01702, EC 1.2.4.4). Catalysed by 2-oxoisovalerate dehydrogenase E1 component: FRZ67_00475, FRZ67_09980.
* GDP-mannose <=> GDP-L-gulose (R07672, EC 5.1.3.18). Catalysed by GDP-D-mannose 3', 5'-epimerase: FRZ67_06970.
* GDP-L-gulose <=> GDP-L-galactose (R07673, EC 5.1.3.-). Catalysed by GDP-D-mannose 3', 5'-epimerase: FRZ67_06970.
* L-Alanine <=> Pyruvate. L-Alanine + NAD+ + H2O <=> Pyruvate + Ammonia + NADH + H+ (R00396, EC 1.4.1.1). Catalysed by alanine dehydrogenase: FRZ67_06285.
* L-Alanine <=> D-Alanine (R00401, EC 5.1.1.1). Catalysed by Alr-MurF fusion protein: FRZ67_13285.
* L-Citrulline <=> L-Arginine. L-Arginine + H2O <=> L-Citrulline + Ammonia (R00552, EC 3.5.3.6). Catalysed by arginine deiminase: FRZ67_12285.
* Nitric oxide <=> Nitrogen. 2 Nitric oxide <=> Nitrogen + Oxygen (R09996). Catalysed by nitric oxide dismutase: FRZ67_18610.
* 4-Guanidinobutanamide <=> 4-Guanidinobutanoate. 4-Guanidinobutanamide + H2O <=> 4-Guanidinobutanoate + Ammonia (R03180, EC 3.5.1.4). Catalysed by amidase: FRZ67_23100.
* D-Arginine <=> 5-Guanidino-2-oxopentanoate. D-Arginine + H2O + Oxygen <=> 5-Guanidino-2-oxopentanoate + Ammonia + Hydrogen peroxide (R02923, EC 1.4.3.3). Catalysed by D-amino-acid oxidase: FRZ67_01350.
* Indole <=> L-Tryptophan. L-Serine + Indole <=> L-Tryptophan + H2O (R00674, EC 4.2.1.20). Catalysed by tryptophan synthase alpha chain: FRZ67_02415; tryptophan synthase beta chain: trpB.
* Pyridoxal phosphate <=> Pyridoxamine phosphate. Pyridoxamine phosphate + H2O + Oxygen <=> Pyridoxal phosphate + Ammonia + Hydrogen peroxide (R00277, EC 1.4.3.5). Catalysed by pyridoxamine 5'-phosphate oxidase: pdxH.
* D-Gluconic acid <=> D-Glucono-1,5-lactone. D-Glucono-1,5-lactone + H2O <=> D-Gluconic acid (R01519, EC 3.1.1.17). Catalysed by gluconolactonase: FRZ67_04800, FRZ67_04870, FRZ67_17075.
* D-Glucono-1,5-lactone <=> beta-D-Glucose. beta-D-Glucose + NAD+ <=> D-Glucono-1,5-lactone + NADH + H+ (R01520, EC 1.1.1.47). Catalysed by glucose 1-dehydrogenase: FRZ67_23150.
* D-Glucono-1,5-lactone <=> beta-D-Glucose. beta-D-Glucose + NADP+ <=> D-Glucono-1,5-lactone + NADPH + H+ (R01521, EC 1.1.1.47). Catalysed by glucose 1-dehydrogenase: FRZ67_23150.
* D-Glucono-1,5-lactone <=> D-Glucose. D-Glucose + Ubiquinone <=> D-Glucono-1,5-lactone + Ubiquinol (R06620, EC 1.1.5.2). Catalysed by quinoprotein glucose dehydrogenase: FRZ67_12975.
* D-Gluconic acid <=> 6-Phospho-D-gluconate. ATP + D-Gluconic acid <=> ADP + 6-Phospho-D-gluconate (R01737, EC 2.7.1.12). Catalysed by gluconokinase: FRZ67_16900.
* O-Phospho-L-serine <=> L-Cysteine. O-Phospho-L-serine + Hydrogen sulfide <=> L-Cysteine + Orthophosphate (R07274, EC 2.5.1.47). Catalysed by cysteine synthase: cysK.
* Tryptamine <=> Indole-3-acetaldehyde. Tryptamine + H2O + Oxygen <=> Indole-3-acetaldehyde + Ammonia + Hydrogen peroxide (R02173, EC 1.4.3.4). Catalysed by monoamine oxidase: FRZ67_06755.
* Thymidine <=> dTMP. ATP + Thymidine <=> ADP + dTMP (R01567, EC 2.7.1.21). Catalysed by thymidine kinase: FRZ67_03410.
* dTTP <=> dTMP. dTTP + H2O <=> dTMP + Diphosphate (R11323, EC 3.6.1.-). Catalysed by nucleoside triphosphate pyrophosphatase: maf.
* Thymidine <=> dTMP. dTMP + H2O <=> Thymidine + Orthophosphate (R01569, EC 3.1.3.5). Catalysed by 5'/3'-nucleotidase: surE.
* 7,8-Diaminononanoate <=> 8-Amino-7-(carboxyamino)nonanoate. 7,8-Diaminononanoate + CO2 <=> 8-Amino-7-(carboxyamino)nonanoate (R12933, EC 6.3.3.3). Catalysed by dethiobiotin synthetase: bioD.
* 3-Hydroxypimeloyl-CoA <=> 3-Oxopimeloyl-CoA. 3-Hydroxypimeloyl-CoA + NAD+ <=> 3-Oxopimeloyl-CoA + NADH + H+ (R05305, EC 1.1.1.35). Catalysed by 3-hydroxyacyl-CoA dehydrogenase: FRZ67_03580.
* 3-Oxopimeloyl-CoA <=> Glutaryl-CoA. 3-Oxopimeloyl-CoA + CoA <=> Glutaryl-CoA + Acetyl-CoA (R05586, EC 2.3.1.16). Catalysed by acetyl-CoA acyltransferase: FRZ67_12370.
* Biotin <=> Biotinyl-5'-AMP. ATP + Biotin <=> Diphosphate + Biotinyl-5'-AMP (R01074, EC 6.3.4.15). Catalysed by BirA family transcriptional regulator, biotin operon repressor / biotin---[acetyl-CoA-carboxylase] ligase: FRZ67_10365.
* Biotinyl-5'-AMP <=> Holo-[carboxylase]. Biotinyl-5'-AMP + Apo-[carboxylase] <=> AMP + Holo-[carboxylase] (R05145, EC 6.3.4.15). Catalysed by BirA family transcriptional regulator, biotin operon repressor / biotin---[acetyl-CoA-carboxylase] ligase: FRZ67_10365.
* HCO3- <=> CO2. HCO3- + H+ <=> CO2 + H2O (R10092, EC 4.2.1.1). Catalysed by carbonic anhydrase: FRZ67_12725.
* Starch <=> Dextrin. Starch <=> Dextrin + Maltose (R02112, EC 3.2.1.1). Catalysed by alpha-amylase: FRZ67_14210; alpha-amylase: FRZ67_23155.
* Maltodextrin <=> Maltose. Maltodextrin + H2O <=> Maltose (R11262, EC 3.2.1.1). Catalysed by alpha-amylase: FRZ67_14210; alpha-amylase: FRZ67_23155.
* Maltose <=> D-Glucose. Maltose + H2O <=> 2 D-Glucose (R00028, EC 3.2.1.20). Catalysed by alpha-glucosidase: FRZ67_04485, FRZ67_11545.
* Maltose <=> D-Glucose. Amylose + n D-Glucose <=> n Maltose (R05196, EC 2.4.1.25). Catalysed by 4-alpha-glucanotransferase: FRZ67_21010.
* 4a-Hydroxytetrahydrobiopterin <=> Dihydrobiopterin. 4a-Hydroxytetrahydrobiopterin <=> Dihydrobiopterin + H2O (R04734, EC 4.2.1.96). Catalysed by 4a-hydroxytetrahydrobiopterin dehydratase: FRZ67_12290.
* Tetrahydrobiopterin <=> 7,8-Dihydrobiopterin. Tetrahydrobiopterin + NADP+ <=> 7,8-Dihydrobiopterin + NADPH + H+ (R11765, EC 1.5.1.3). Catalysed by dihydrofolate reductase: FRZ67_08440.
* O-Acetyl-L-serine <=> S-Sulfo-L-cysteine. O-Acetyl-L-serine + Thiosulfate <=> S-Sulfo-L-cysteine + Acetate (R03132, EC 2.5.1.144). Catalysed by S-sulfo-L-cysteine synthase (O-acetyl-L-serine-dependent): cysM (FRZ67_01540).
* Naringenin 7-O-beta-D-glucoside <=> Naringin. Naringin + H2O <=> Naringenin 7-O-beta-D-glucoside + beta-L-Rhamnose (R13064, EC 3.2.1.40). Catalysed by alpha-L-rhamnosidase: FRZ67_18320, FRZ67_21965, FRZ67_21975.
* Naringenin <=> Naringenin 7-O-beta-D-glucoside. Naringenin 7-O-beta-D-glucoside + H2O <=> Naringenin + beta-D-Glucose (R13081, EC 3.2.1.21). Catalysed by beta-glucosidase: FRZ67_01910, FRZ67_05955, bglX.
* Tyramine <=> 4-Hydroxyphenylacetaldehyde. Tyramine + H2O + Oxygen <=> 4-Hydroxyphenylacetaldehyde + Ammonia + Hydrogen peroxide (R02382, EC 1.4.3.4). Catalysed by monoamine oxidase: FRZ67_06755.
* (S)-4-Hydroxymandelonitrile <=> Dhurrin. Dhurrin + H2O <=> (S)-4-Hydroxymandelonitrile + beta-D-Glucose (R10035, EC 3.2.1.21). Catalysed by beta-glucosidase: FRZ67_01910, FRZ67_05955, bglX.
* N-Acylsphingosine <=> Glucosylceramide. Glucosylceramide + H2O <=> D-Glucose + N-Acylsphingosine (R01498, EC 3.2.1.45). Catalysed by glucosylceramidase: FRZ67_06250.
* Galactosylceramide <=> Sulfatide. Sulfatide + H2O <=> Galactosylceramide + Sulfate (R04856, EC 3.1.6.8). Catalysed by arylsulfatase A: FRZ67_16770, FRZ67_20825, FRZ67_22100.
* Reduced FMN <=> Prenylated FMNH2. Dimethylallyl phosphate + Reduced FMN <=> Prenylated FMNH2 + Orthophosphate (R11225, EC 2.5.1.129). Catalysed by flavin prenyltransferase: FRZ67_13565.
* L-Ribulose 5-phosphate <=> L-Ribulose. ATP + L-Ribulose <=> ADP + L-Ribulose 5-phosphate (R02439, EC 2.7.1.16). Catalysed by L-ribulokinase: FRZ67_11980.
* Molybdoenzyme molybdenum cofactor <=> Guanylyl molybdenum cofactor. Molybdoenzyme molybdenum cofactor + GTP <=> Guanylyl molybdenum cofactor + Diphosphate (R11581, EC 2.7.7.77). Catalysed by molybdenum cofactor guanylyltransferase: FRZ67_22755.
* Molybdoenzyme molybdenum cofactor <=> Cytidylyl molybdenum cofactor. Molybdoenzyme molybdenum cofactor + CTP <=> Cytidylyl molybdenum cofactor + Diphosphate (R11582, EC 2.7.7.76). Catalysed by molybdenum cofactor cytidylyltransferase: FRZ67_18000.
* Dopamine <=> 3,4-Dihydroxyphenylacetaldehyde. Dopamine + H2O + Oxygen <=> 3,4-Dihydroxyphenylacetaldehyde + Ammonia + Hydrogen peroxide (R04300, EC 1.4.3.4). Catalysed by monoamine oxidase: FRZ67_06755.
* 3-Methoxytyramine <=> 3-Methoxy-4-hydroxyphenylacetaldehyde. 3-Methoxytyramine + H2O + Oxygen <=> 3-Methoxy-4-hydroxyphenylacetaldehyde + Hydrogen peroxide + Ammonia (R04890, EC 1.4.3.4). Catalysed by monoamine oxidase: FRZ67_06755.
* 5-Oxoproline <=> L-Glutamate. ATP + 5-Oxoproline + 2 H2O <=> ADP + Orthophosphate + L-Glutamate (R00251, EC 3.5.2.9). Catalysed by 5-oxoprolinase (ATP-hydrolysing) subunit A: FRZ67_16695.
* Propanoate <=> Propanoyl-CoA. ATP + Propanoate + CoA <=> AMP + Diphosphate + Propanoyl-CoA (R00925, EC 6.2.1.1). Catalysed by acetyl-CoA synthetase: acsA, acs.
* D-Tagatose 6-phosphate <=> D-Tagatose 1,6-bisphosphate. D-Tagatose 6-phosphate + ATP <=> D-Tagatose 1,6-bisphosphate + ADP (R03236, EC 2.7.1.11). Catalysed by 6-phosphofructokinase 1: pfkA; 6-phosphofructokinase 2: FRZ67_00950.
* D-Tagatose 6-phosphate <=> D-Tagatose 1,6-bisphosphate. CTP + D-Tagatose 6-phosphate <=> CDP + D-Tagatose 1,6-bisphosphate (R03237, EC 2.7.1.11). Catalysed by 6-phosphofructokinase 1: pfkA; 6-phosphofructokinase 2: FRZ67_00950.
* D-Tagatose 6-phosphate <=> D-Tagatose 1,6-bisphosphate. UTP + D-Tagatose 6-phosphate <=> UDP + D-Tagatose 1,6-bisphosphate (R03238, EC 2.7.1.11). Catalysed by 6-phosphofructokinase 1: pfkA; 6-phosphofructokinase 2: FRZ67_00950.
* D-Tagatose 6-phosphate <=> D-Tagatose 1,6-bisphosphate. ITP + D-Tagatose 6-phosphate <=> IDP + D-Tagatose 1,6-bisphosphate (R03239, EC 2.7.1.11). Catalysed by 6-phosphofructokinase 1: pfkA; 6-phosphofructokinase 2: FRZ67_00950.
* myo-Inositol 4-phosphate <=> myo-Inositol. myo-Inositol 4-phosphate + H2O <=> myo-Inositol + Orthophosphate (R01186, EC 3.1.3.25). Catalysed by myo-inositol-1(or 4)-monophosphatase: FRZ67_14025.
* Agmatine <=> N-Carbamoylputrescine. Agmatine + H2O <=> N-Carbamoylputrescine + Ammonia (R01416, EC 3.5.3.12). Catalysed by agmatine deiminase: FRZ67_17675.
* N-Carbamoylputrescine <=> Putrescine. N-Carbamoylputrescine + H2O <=> Putrescine + CO2 + Ammonia (R01152, EC 3.5.1.53). Catalysed by N-carbamoylputrescine amidase: FRZ67_17680.
* 4-Aminobutyraldehyde <=> 4-Aminobutanoate. 4-Aminobutyraldehyde + NADP+ + H2O <=> 4-Aminobutanoate + NADPH + H+ (R01986, EC 1.2.1.3). Catalysed by aldehyde dehydrogenase (NAD+): FRZ67_10055.
* 4-Aminobutyraldehyde <=> 4-Aminobutanoate. 4-Aminobutyraldehyde + NAD+ + H2O <=> 4-Aminobutanoate + NADH + H+ (R02549, EC 1.2.1.3). Catalysed by aldehyde dehydrogenase (NAD+): FRZ67_10055.
* 5-Hydroxy-N-formylkynurenine <=> 5-Hydroxykynurenine. 5-Hydroxy-N-formylkynurenine + H2O <=> 5-Hydroxykynurenine + Formate (R04911, EC 3.5.1.9). Catalysed by arylformamidase: FRZ67_05410.
* L-Noradrenaline <=> 3,4-Dihydroxymandelaldehyde. L-Noradrenaline + H2O + Oxygen <=> 3,4-Dihydroxymandelaldehyde + Ammonia + Hydrogen peroxide (R02532, EC 1.4.3.4). Catalysed by monoamine oxidase: FRZ67_06755.
* 3,4-Dihydroxymandelaldehyde <=> L-Adrenaline. L-Adrenaline + H2O + Oxygen <=> 3,4-Dihydroxymandelaldehyde + Methylamine + Hydrogen peroxide (R02919, EC 1.4.3.4). Catalysed by monoamine oxidase: FRZ67_06755.
* L-Metanephrine <=> 3-Methoxy-4-hydroxyphenylglycolaldehyde. L-Metanephrine + H2O + Oxygen <=> 3-Methoxy-4-hydroxyphenylglycolaldehyde + Hydrogen peroxide + Methylamine (R04894, EC 1.4.3.4). Catalysed by monoamine oxidase: FRZ67_06755.
* 3,4-Dihydroxymandelaldehyde <=> 3,4-Dihydroxyphenylethyleneglycol. 3,4-Dihydroxyphenylethyleneglycol + NAD+ <=> 3,4-Dihydroxymandelaldehyde + NADH + H+ (R04880, EC 1.1.1.1). Catalysed by alcohol dehydrogenase, propanol-preferring: FRZ67_00095.
* L-Normetanephrine <=> 3-Methoxy-4-hydroxyphenylglycolaldehyde. L-Normetanephrine + H2O + Oxygen <=> 3-Methoxy-4-hydroxyphenylglycolaldehyde + Ammonia + Hydrogen peroxide (R04893, EC 1.4.3.4). Catalysed by monoamine oxidase: FRZ67_06755.
* L-Glutamate 5-semialdehyde <=> L-Glutamate. L-Glutamate 5-semialdehyde + NAD+ + H2O <=> L-Glutamate + NADH + H+ (R00245, EC 1.2.1.88). Catalysed by 1-pyrroline-5-carboxylate dehydrogenase: pruA.
* 3'-Phosphoadenylyl sulfate <=> Adenylyl sulfate. 3'-Phosphoadenylyl sulfate + H2O <=> Adenylyl sulfate + Orthophosphate (R00508, EC 3.1.3.7). Catalysed by 3'(2'), 5'-bisphosphate nucleotidase: cysQ (FRZ67_08755), cysQ (FRZ67_18450); bifunctional oligoribonuclease and PAP phosphatase NrnA: FRZ67_00785.
* Parapyruvate <=> Pyruvate. Parapyruvate <=> 2 Pyruvate (R00008, EC 4.1.3.17). Catalysed by 4-hydroxy-4-methyl-2-oxoglutarate aldolase: FRZ67_00455.
* D-Galactose <=> D-Tagatose (R13545, EC 5.3.1.4). Catalysed by L-arabinose isomerase: araA.
* UDP-L-arabinose <=> UDP-L-arabinofuranose (R09009, EC 5.4.99.9). Catalysed by UDP-galactopyranose mutase: FRZ67_02745.
* Arabinan <=> L-Arabinose. Arabinan + H2O <=> Arabinan + L-Arabinose (R01762, EC 3.2.1.55). Catalysed by alpha-L-arabinofuranosidase: FRZ67_03145, FRZ67_11995, FRZ67_12000.
* Lactose <=> alpha-D-Glucose + D-Galactose. Lactose + H2O <=> alpha-D-Glucose + D-Galactose (R01678, EC 3.2.1.23). Catalysed by beta-galactosidase: FRZ67_03250.
* Raffinose <=> Sucrose. Raffinose + H2O <=> D-Galactose + Sucrose (R01103, EC 3.2.1.22). Catalysed by alpha-galactosidase: FRZ67_14290.
* Melibiose <=> D-Glucose. Melibiose + H2O <=> D-Galactose + D-Glucose (R01101, EC 3.2.1.22). Catalysed by alpha-galactosidase: FRZ67_14290.
* D-Gal alpha 1->6D-Gal alpha 1->6D-Glucose <=> D-Galactose. D-Gal alpha 1->6D-Gal alpha 1->6D-Glucose + H2O <=> D-Galactose + Melibiose (R05549, EC 3.2.1.22). Catalysed by alpha-galactosidase: FRZ67_14290.
* Raffinose <=> Stachyose. Stachyose + H2O <=> Raffinose + D-Galactose (R03634, EC 3.2.1.22). Catalysed by alpha-galactosidase: FRZ67_14290.
* sn-Glycerol 3-phosphate <=> Glycerone phosphate. sn-Glycerol 3-phosphate + NAD+ <=> Glycerone phosphate + NADH + H+ (R00842, EC 1.1.1.94). Catalysed by glycerol-3-phosphate dehydrogenase (NAD(P)+): FRZ67_11770, FRZ67_21515.
* sn-Glycerol 3-phosphate <=> Glycerone phosphate. sn-Glycerol 3-phosphate + NADP+ <=> Glycerone phosphate + NADPH + H+ (R00844, EC 1.1.1.94). Catalysed by glycerol-3-phosphate dehydrogenase (NAD(P)+): FRZ67_11770, FRZ67_21515.
* sn-Glycerol 3-phosphate <=> Glycerol. ATP + Glycerol <=> ADP + sn-Glycerol 3-phosphate (R00847, EC 2.7.1.30). Catalysed by glycerol kinase: glpK (FRZ67_11000).
* sn-Glycerol 3-phosphate <=> Glycerone phosphate. sn-Glycerol 3-phosphate + FAD <=> Glycerone phosphate + FADH2 (R00848, EC 1.1.5.3). Catalysed by glycerol-3-phosphate dehydrogenase: FRZ67_10990.
* sn-Glycerol 3-phosphate <=> 1-Acyl-sn-glycerol 3-phosphate. Acyl phosphate + sn-Glycerol 3-phosphate <=> 1-Acyl-sn-glycerol 3-phosphate + Orthophosphate (R12241, EC 2.3.1.275). Catalysed by acyl phosphate:glycerol-3-phosphate acyltransferase: plsY (FRZ67_14700).
* 1,2-Diacyl-sn-glycerol <=> Phosphatidate. ATP + 1,2-Diacyl-sn-glycerol <=> ADP + Phosphatidate (R02240, EC 2.7.1.107). Catalysed by diacylglycerol kinase (ATP): FRZ67_10190.
* N-Acetyl-D-glucosamine 6-phosphate <=> D-Glucosamine 6-phosphate. N-Acetyl-D-glucosamine 6-phosphate + H2O <=> D-Glucosamine 6-phosphate + Acetate (R02059, EC 3.5.1.25). Catalysed by N-acetylglucosamine-6-phosphate deacetylase: nagA (FRZ67_00240), nagA (FRZ67_10560).
* N-Acetyl-D-glucosamine 6-phosphate <=> N-Acetylmuramic acid 6-phosphate. (R)-Lactate + N-Acetyl-D-glucosamine 6-phosphate <=> N-Acetylmuramic acid 6-phosphate + H2O (R08555, EC 4.2.1.126). Catalysed by N-acetylmuramic acid 6-phosphate etherase: murQ (FRZ67_22060).
* cis-4-Hydroxy-D-proline <=> 1-Pyrroline-4-hydroxy-2-carboxylate. cis-4-Hydroxy-D-proline + Oxygen <=> 1-Pyrroline-4-hydroxy-2-carboxylate + Hydrogen peroxide (R04221, EC 1.4.3.3). Catalysed by D-amino-acid oxidase: FRZ67_01350.
